One subsystem of Escherichia_coli_K12_SEED_model (yw595/SEED), a genome-scale metabolic model of Escherichia coli K-12: 3 reactions and 4 genes.
The model file names no subsystems; reactions are grouped by the subsystem or pathway that their identifiers have in BiGG, VMH, KEGG or MetaCyc, so a group may be only a fragment of its pathway.

1. D-Fructose-1,6-bisphosphate D-glyceraldehyde-3-phosphate-lyase, EC 4.1.2.13
   D-fructose-1,6-bisphosphate <-> Glycerone-phosphate + Glyceraldehyde3-phosphate  (cytosol)
   Genes: (peg.2876orpeg.2072)orpeg.1756

2. D-Fructose-1,6-bisphosphate 1-phosphohydrolase, EC 3.1.3.11
   H2O + D-fructose-1,6-bisphosphate -> Phosphate + H+ + D-fructose-6-phosphate  (cytosol)
   Genes: peg.4142

3. ATP:D-fructose-6-phosphate 1-phosphotransferase, EC 2.7.1.11
   ATP + D-fructose-6-phosphate -> ADP + D-fructose-1,6-bisphosphate  (cytosol)
   Genes: peg.3835orpeg.1706

Subsystem: Methane metabolism